Cardiolipin Biosynthesis CL(18:2(9Z,12Z)/22:5(7Z,10Z,13Z,16Z,19Z)/18:4(6Z,9Z,12Z,15Z)/18:2(9Z,12Z)) (SMP0659286)

Organism: Rattus norvegicus
Category: Metabolite Pathway / Metabolic

Summary
Cardiolipin (CL) is an important component of the inner mitochondrial membrane where it constitutes about 20% of the total lipid composition. It is essential for the optimal function of numerous enzymes that are involved in mitochondrial energy metabolism (Wikipedia). Cardiolipin biosynthesis occurs mainly in the mitochondria, but there also exists an alternative synthesis route for CDP-diacylglycerol that takes place in the endoplasmic reticulum. This second route may supplement this pathway. All membrane-localized enzymes are coloured dark green in the image. First, dihydroxyacetone phosphate (or glycerone phosphate) from glycolysis is used by the cytosolic enzyme glycerol-3-phosphate dehydrogenase [NAD(+)] to synthesize sn-glycerol 3-phosphate. Second, the mitochondrial outer membrane enzyme glycerol-3-phosphate acyltransferase esterifies an acyl-group to the sn-1 position of sn-glycerol 3-phosphate to form 1-acyl-sn-glycerol 3-phosphate (lysophosphatidic acid or LPA). Third, the enzyme 1-acyl-sn-glycerol-3-phosphate acyltransferase converts LPA into phosphatidic acid (PA or 1,2-diacyl-sn-glycerol 3-phosphate) by esterifying an acyl-group to the sn-2 position of the glycerol backbone. PA is then transferred to the inner mitochondrial membrane to continue cardiolipin synthesis. Fourth, magnesium-dependent phosphatidate cytidylyltransferase catalyzes the conversion of PA into CDP-diacylglycerol. Fifth, CDP-diacylglycerol--glycerol-3-phosphate 3-phosphatidyltransferase synthesizes phosphatidylglycerophosphate (PGP). Sixth, phosphatidylglycerophosphatase and protein-tyrosine phosphatase dephosphorylates PGP to form phosphatidylglycerol (PG). Last, cardiolipin synthase catalyzes the synthesis of cardiolipin by transferring a phosphatidyl group from a second CDP-diacylglycerol to PG. It requires a divalent metal cation cofactor.

References
PMID 15057822, PMID 22673903, PMID 15489334, PMID 15632090